One subsystem of SynechocystisPCC6803 (AuReMe/aureme_docker), a genome-scale metabolic model of Synechocystis sp. PCC 6803: 15 reactions and 18 genes.
The model file names no subsystems; reactions are grouped by the subsystem or pathway that their identifiers have in BiGG, VMH, KEGG or MetaCyc, so a group may be only a fragment of its pathway.

reaction | equation | compartment | EC | gene rule | PMID
R79 | H2O_cyt + L-Asparagine_cyt -> L-Aspartate_cyt + NH3_cyt | cytosol | - | (sll0422) or (sll0585) | -
R26 | NH3_cyt + L-Glutamate_cyt + ATP_cyt -> Orthophosphate_cyt + ADP_cyt + L-Glutamine_cyt | cytosol | - | (slr0288) or (slr1756) | -
R24 | H+_cyt + 2-Oxoglutarate_cyt + NADH_cyt + L-Glutamine_cyt -> 2 L-Glutamate_cyt + NAD+_cyt | cytosol | - | sll1027 and sll1502 | -
R33 | (S)-1-Pyrroline-5-carboxylate_cyt + 2 H2O_cyt + NAD+_cyt -> H+_cyt + L-Glutamate_cyt + NADH_cyt | cytosol | - | sll1561 | -
R507 | L-Alanine_cyt + H2O_cyt + NAD+_cyt <-> H+_cyt + NH3_cyt + NADH_cyt + Pyruvate_cyt | cytosol | - | sll1682 | -
R28 | H2O_cyt + L-Glutamate_cyt + NADP+_cyt <-> NADPH_cyt + H+_cyt + NH3_cyt + 2-Oxoglutarate_cyt | cytosol | - | slr0710 | -
R505 | L-Aspartate_cyt + 2-Oxoglutarate_cyt <-> L-Glutamate_cyt + Oxaloacetate_cyt | cytosol | - | sll0402 | -
R401 | D-Fructose 6-phosphate_cyt + L-Glutamine_cyt <-> D-Glucosamine 6-phosphate_cyt + L-Glutamate_cyt | cytosol | - | sll0220 | -
R527 | L-Glutamate_cyt -> 4-Aminobutanoate_cyt + CO2_cyt | cytosol | - | sll1641 | -
R530 | 4-Aminobutanoate_cyt + 2-Oxoglutarate_cyt <-> Succinate semialdehyde_cyt + L-Glutamate_cyt | cytosol | - | slr1022 | -
R529 | H2O_cyt + Succinate semialdehyde_cyt + NADP+_cyt -> NADPH_cyt + H+_cyt + Succinate_cyt | cytosol | - | slr0370 | -
R27 | H2O_cyt + L-Glutamine_cyt -> NH3_cyt + L-Glutamate_cyt | cytosol | - | slr2079 | -
R46 | L-Aspartate_cyt + L-Citrulline_cyt + ATP_cyt -> Diphosphate_cyt + N-(L-Arginino)succinate_cyt + AMP_cyt | cytosol | - | slr0585 | -
R45 | N-(L-Arginino)succinate_cyt -> Fumarate_cyt + L-Arginine_cyt | cytosol | - | slr1133 | -
R526 | H2O_cyt + L-Aspartate_cyt + Oxygen_cyt -> NH3_cyt + H2O2_cyt + Oxaloacetate_cyt | cytosol | - | sll0631 | -

Subsystem: Alanine, aspartate and glutamate metabolism